Pathway: Metabolic pathways - Papilio xuthus (Asian swallowtail) (part 1 of 10)
KEGG pathway pxu01100
Organism: Papilio xuthus (Asian swallowtail) (Eukaryotes > Animals > Insects > Lepidoptera)
The steps and any description are KEGG's general ones. This genome's genes are matched to them by orthology.
Class: Pathway map

## Fatty acid biosynthesis, elongation (module M00083, complete in this genome)
(1) Acetyl-[acyl-carrier protein] + Malonyl-[acyl-carrier protein] <=> Acetoacetyl-[acp]. Acetyl-[acyl-carrier protein] + Malonyl-[acyl-carrier protein] <=> Acetoacetyl-[acp] + CO2 + Acyl-carrier protein (R04355, EC 2.3.1.179, 2.3.1.85). Catalysed by fatty acid synthase, animal type: 106114262, 106114263, FASN3 (106117824), 106117869, FASN1 (106120940); 3-oxoacyl-[acyl-carrier-protein] synthase II: 106127112.
(2) Acetoacetyl-[acp] <=> (3R)-3-Hydroxybutanoyl-[acyl-carrier protein]. (3R)-3-Hydroxybutanoyl-[acyl-carrier protein] + NADP+ <=> Acetoacetyl-[acp] + NADPH + H+ (R04533, EC 2.3.1.85). Catalysed by fatty acid synthase, animal type: 106114262, 106114263, FASN3, 106117869, FASN1.
(3) (3R)-3-Hydroxybutanoyl-[acyl-carrier protein] <=> But-2-enoyl-[acyl-carrier protein]. (3R)-3-Hydroxybutanoyl-[acyl-carrier protein] <=> But-2-enoyl-[acyl-carrier protein] + H2O (R04428, EC 2.3.1.85). Catalysed by fatty acid synthase, animal type: 106114262, 106114263, FASN3, 106117869, FASN1.
(4) But-2-enoyl-[acyl-carrier protein] <=> Butyryl-[acp]. Butyryl-[acp] + NADP+ <=> But-2-enoyl-[acyl-carrier protein] + NADPH + H+ (R04430, EC 2.3.1.85, 1.3.1.-). Catalysed by fatty acid synthase, animal type: 106114262, 106114263, FASN3, 106117869, FASN1; mitochondrial enoyl-[acyl-carrier protein] reductase / trans-2-enoyl-CoA reductase: 106126766.
(5) Butyryl-[acp] + Malonyl-[acyl-carrier protein] <=> 3-Oxohexanoyl-[acp]. Butyryl-[acp] + Malonyl-[acyl-carrier protein] <=> 3-Oxohexanoyl-[acp] + CO2 + Acyl-carrier protein (R04952, EC 2.3.1.179, 2.3.1.85). Catalysed by fatty acid synthase, animal type: 106114262, 106114263, FASN3, 106117869, FASN1; 3-oxoacyl-[acyl-carrier-protein] synthase II: 106127112.
(6) 3-Oxohexanoyl-[acp] <=> (3R)-3-Hydroxyhexanoyl-[acyl-carrier protein]. (3R)-3-Hydroxyhexanoyl-[acyl-carrier protein] + NADP+ <=> 3-Oxohexanoyl-[acp] + NADPH + H+ (R04953, EC 2.3.1.85). Catalysed by fatty acid synthase, animal type: 106114262, 106114263, FASN3, 106117869, FASN1.
(7) (3R)-3-Hydroxyhexanoyl-[acyl-carrier protein] <=> trans-Hex-2-enoyl-[acp]. (3R)-3-Hydroxyhexanoyl-[acyl-carrier protein] <=> trans-Hex-2-enoyl-[acp] + H2O (R04954, EC 2.3.1.85). Catalysed by fatty acid synthase, animal type: 106114262, 106114263, FASN3, 106117869, FASN1.
(8) trans-Hex-2-enoyl-[acp] <=> Hexanoyl-[acp]. Hexanoyl-[acp] + NADP+ <=> trans-Hex-2-enoyl-[acp] + NADPH + H+ (R04956, EC 2.3.1.85, 1.3.1.-). Catalysed by fatty acid synthase, animal type: 106114262, 106114263, FASN3, 106117869, FASN1; mitochondrial enoyl-[acyl-carrier protein] reductase / trans-2-enoyl-CoA reductase: 106126766.
(9) Hexanoyl-[acp] + Malonyl-[acyl-carrier protein] <=> 3-Oxooctanoyl-[acp]. Hexanoyl-[acp] + Malonyl-[acyl-carrier protein] <=> 3-Oxooctanoyl-[acp] + CO2 + Acyl-carrier protein (R04957, EC 2.3.1.179, 2.3.1.85). Catalysed by fatty acid synthase, animal type: 106114262, 106114263, FASN3, 106117869, FASN1; 3-oxoacyl-[acyl-carrier-protein] synthase II: 106127112.
(10) 3-Oxooctanoyl-[acp] <=> (3R)-3-Hydroxyoctanoyl-[acyl-carrier protein]. (3R)-3-Hydroxyoctanoyl-[acyl-carrier protein] + NADP+ <=> 3-Oxooctanoyl-[acp] + NADPH + H+ (R04536, EC 2.3.1.85). Catalysed by fatty acid synthase, animal type: 106114262, 106114263, FASN3, 106117869, FASN1.
(11) (3R)-3-Hydroxyoctanoyl-[acyl-carrier protein] <=> trans-Oct-2-enoyl-[acp]. (3R)-3-Hydroxyoctanoyl-[acyl-carrier protein] <=> trans-Oct-2-enoyl-[acp] + H2O (R04537, EC 2.3.1.85). Catalysed by fatty acid synthase, animal type: 106114262, 106114263, FASN3, 106117869, FASN1.
(12) trans-Oct-2-enoyl-[acp] <=> Octanoyl-[acp]. Octanoyl-[acp] + NADP+ <=> trans-Oct-2-enoyl-[acp] + NADPH + H+ (R04959, EC 2.3.1.85, 1.3.1.-). Catalysed by fatty acid synthase, animal type: 106114262, 106114263, FASN3, 106117869, FASN1; mitochondrial enoyl-[acyl-carrier protein] reductase / trans-2-enoyl-CoA reductase: 106126766.
(13) Octanoyl-[acp] + Malonyl-[acyl-carrier protein] <=> 3-Oxodecanoyl-[acp]. Octanoyl-[acp] + Malonyl-[acyl-carrier protein] <=> 3-Oxodecanoyl-[acp] + CO2 + Acyl-carrier protein (R04960, EC 2.3.1.179, 2.3.1.85). Catalysed by fatty acid synthase, animal type: 106114262, 106114263, FASN3, 106117869, FASN1; 3-oxoacyl-[acyl-carrier-protein] synthase II: 106127112.
(14) 3-Oxodecanoyl-[acp] <=> (3R)-3-Hydroxydecanoyl-[acyl-carrier protein]. (3R)-3-Hydroxydecanoyl-[acyl-carrier protein] + NADP+ <=> 3-Oxodecanoyl-[acp] + NADPH (R04534, EC 2.3.1.85). Catalysed by fatty acid synthase, animal type: 106114262, 106114263, FASN3, 106117869, FASN1.
(15) (3R)-3-Hydroxydecanoyl-[acyl-carrier protein] <=> trans-Dec-2-enoyl-[acp]. (3R)-3-Hydroxydecanoyl-[acyl-carrier protein] <=> trans-Dec-2-enoyl-[acp] + H2O (R04535, EC 2.3.1.85). Catalysed by fatty acid synthase, animal type: 106114262, 106114263, FASN3, 106117869, FASN1.
(16) trans-Dec-2-enoyl-[acp] <=> Decanoyl-[acp]. Decanoyl-[acp] + NADP+ <=> trans-Dec-2-enoyl-[acp] + NADPH + H+ (R04962, EC 2.3.1.85, 1.3.1.-). Catalysed by fatty acid synthase, animal type: 106114262, 106114263, FASN3, 106117869, FASN1; mitochondrial enoyl-[acyl-carrier protein] reductase / trans-2-enoyl-CoA reductase: 106126766.
(17) Decanoyl-[acp] + Malonyl-[acyl-carrier protein] <=> 3-Oxododecanoyl-[acp]. Decanoyl-[acp] + Malonyl-[acyl-carrier protein] <=> 3-Oxododecanoyl-[acp] + CO2 + Acyl-carrier protein (R04963, EC 2.3.1.179, 2.3.1.85). Catalysed by fatty acid synthase, animal type: 106114262, 106114263, FASN3, 106117869, FASN1; 3-oxoacyl-[acyl-carrier-protein] synthase II: 106127112.
(18) 3-Oxododecanoyl-[acp] <=> (3R)-3-Hydroxydodecanoyl-[acyl-carrier protein]. (3R)-3-Hydroxydodecanoyl-[acyl-carrier protein] + NADP+ <=> 3-Oxododecanoyl-[acp] + NADPH + H+ (R04964, EC 2.3.1.85). Catalysed by fatty acid synthase, animal type: 106114262, 106114263, FASN3, 106117869, FASN1.
(19) (3R)-3-Hydroxydodecanoyl-[acyl-carrier protein] <=> trans-Dodec-2-enoyl-[acp]. (3R)-3-Hydroxydodecanoyl-[acyl-carrier protein] <=> trans-Dodec-2-enoyl-[acp] + H2O (R04965, EC 2.3.1.85). Catalysed by fatty acid synthase, animal type: 106114262, 106114263, FASN3, 106117869, FASN1.
(20) trans-Dodec-2-enoyl-[acp] <=> Dodecanoyl-[acyl-carrier protein]. Dodecanoyl-[acyl-carrier protein] + NADP+ <=> trans-Dodec-2-enoyl-[acp] + NADPH + H+ (R04725, EC 2.3.1.85, 1.3.1.-). Catalysed by fatty acid synthase, animal type: 106114262, 106114263, FASN3, 106117869, FASN1; mitochondrial enoyl-[acyl-carrier protein] reductase / trans-2-enoyl-CoA reductase: 106126766.
(21) Dodecanoyl-[acyl-carrier protein] + Malonyl-[acyl-carrier protein] <=> 3-Oxotetradecanoyl-[acp]. Dodecanoyl-[acyl-carrier protein] + Malonyl-[acyl-carrier protein] <=> 3-Oxotetradecanoyl-[acp] + CO2 + Acyl-carrier protein (R04726, EC 2.3.1.179, 2.3.1.85). Catalysed by fatty acid synthase, animal type: 106114262, 106114263, FASN3, 106117869, FASN1; 3-oxoacyl-[acyl-carrier-protein] synthase II: 106127112.
(22) 3-Oxotetradecanoyl-[acp] <=> (3R)-3-Hydroxytetradecanoyl-[acyl-carrier protein]. (3R)-3-Hydroxytetradecanoyl-[acyl-carrier protein] + NADP+ <=> 3-Oxotetradecanoyl-[acp] + NADPH + H+ (R04566, EC 2.3.1.85). Catalysed by fatty acid synthase, animal type: 106114262, 106114263, FASN3, 106117869, FASN1.
(23) (3R)-3-Hydroxytetradecanoyl-[acyl-carrier protein] <=> trans-Tetradec-2-enoyl-[acp]. (3R)-3-Hydroxytetradecanoyl-[acyl-carrier protein] <=> trans-Tetradec-2-enoyl-[acp] + H2O (R04568, EC 2.3.1.85). Catalysed by fatty acid synthase, animal type: 106114262, 106114263, FASN3, 106117869, FASN1.
(24) trans-Tetradec-2-enoyl-[acp] <=> Tetradecanoyl-[acp]. Tetradecanoyl-[acp] + NADP+ <=> trans-Tetradec-2-enoyl-[acp] + NADPH + H+ (R04967, EC 2.3.1.85, 1.3.1.-). Catalysed by fatty acid synthase, animal type: 106114262, 106114263, FASN3, 106117869, FASN1; mitochondrial enoyl-[acyl-carrier protein] reductase / trans-2-enoyl-CoA reductase: 106126766.
(25) Tetradecanoyl-[acp] + Malonyl-[acyl-carrier protein] <=> 3-Oxohexadecanoyl-[acp]. Tetradecanoyl-[acp] + Malonyl-[acyl-carrier protein] <=> 3-Oxohexadecanoyl-[acp] + CO2 + Acyl-carrier protein (R04968, EC 2.3.1.179, 2.3.1.85). Catalysed by fatty acid synthase, animal type: 106114262, 106114263, FASN3, 106117869, FASN1; 3-oxoacyl-[acyl-carrier-protein] synthase II: 106127112.
(26) 3-Oxohexadecanoyl-[acp] <=> (3R)-3-Hydroxypalmitoyl-[acyl-carrier protein]. (3R)-3-Hydroxypalmitoyl-[acyl-carrier protein] + NADP+ <=> 3-Oxohexadecanoyl-[acp] + NADPH + H+ (R04543, EC 2.3.1.85). Catalysed by fatty acid synthase, animal type: 106114262, 106114263, FASN3, 106117869, FASN1.
(27) (3R)-3-Hydroxypalmitoyl-[acyl-carrier protein] <=> trans-Hexadec-2-enoyl-[acp]. (3R)-3-Hydroxypalmitoyl-[acyl-carrier protein] <=> trans-Hexadec-2-enoyl-[acp] + H2O (R04544, EC 2.3.1.85). Catalysed by fatty acid synthase, animal type: 106114262, 106114263, FASN3, 106117869, FASN1.
(28) trans-Hexadec-2-enoyl-[acp] <=> Hexadecanoyl-[acp]. Hexadecanoyl-[acp] + NADP+ <=> trans-Hexadec-2-enoyl-[acp] + NADPH + H+ (R04970, EC 2.3.1.85, 1.3.1.-). Catalysed by fatty acid synthase, animal type: 106114262, 106114263, FASN3, 106117869, FASN1; mitochondrial enoyl-[acyl-carrier protein] reductase / trans-2-enoyl-CoA reductase: 106126766.

## beta-Oxidation (module M00087, complete in this genome)
(1) Palmitoyl-CoA <=> trans-Hexadec-2-enoyl-CoA. Palmitoyl-CoA + FAD <=> trans-Hexadec-2-enoyl-CoA + FADH2 (R01279, EC 1.3.3.6, 1.3.8.7, 1.3.8.9). Catalysed by acyl-CoA oxidase: 106124469, 106124470, 106124649, 106124814, 106124866, Acox3 (106127198), 106127212; acyl-CoA dehydrogenase: Mcad (106113828); very long chain acyl-CoA dehydrogenase: Acadvl (106124808).
(2) trans-Hexadec-2-enoyl-CoA <=> (S)-3-Hydroxyhexadecanoyl-CoA. (S)-3-Hydroxyhexadecanoyl-CoA <=> trans-Hexadec-2-enoyl-CoA + H2O (R04738, EC 4.2.1.17). Catalysed by enoyl-CoA hydratase: Echs1 (106119181); enoyl-CoA hydratase / long-chain 3-hydroxyacyl-CoA dehydrogenase: Mtpalpha (106118328).
(3) (S)-3-Hydroxyhexadecanoyl-CoA <=> 3-Oxopalmitoyl-CoA. (S)-3-Hydroxyhexadecanoyl-CoA + NAD+ <=> 3-Oxopalmitoyl-CoA + NADH + H+ (R04737, EC 1.1.1.211, 1.1.1.35). Catalysed by 3-hydroxyacyl-CoA dehydrogenase: 3HCD (106125613), 106125614; enoyl-CoA hydratase / long-chain 3-hydroxyacyl-CoA dehydrogenase: Mtpalpha.
(4) 3-Oxopalmitoyl-CoA <=> Tetradecanoyl-CoA + Acetyl-CoA. Tetradecanoyl-CoA + Acetyl-CoA <=> CoA + 3-Oxopalmitoyl-CoA (R03991, EC 2.3.1.16). Catalysed by acetyl-CoA acyltransferase 2: yip2 (106114431), 106114531; acetyl-CoA acyltransferase: Mtpbeta (106128662).
(5) Tetradecanoyl-CoA <=> trans-Tetradec-2-enoyl-CoA. Tetradecanoyl-CoA + FAD <=> trans-Tetradec-2-enoyl-CoA + FADH2 (R03990, EC 1.3.3.6, 1.3.8.7, 1.3.8.9). Catalysed by acyl-CoA oxidase: 106124469, 106124470, 106124649, 106124814, 106124866, Acox3, 106127212; acyl-CoA dehydrogenase: Mcad; very long chain acyl-CoA dehydrogenase: Acadvl.
(6) trans-Tetradec-2-enoyl-CoA <=> (S)-3-Hydroxytetradecanoyl-CoA. (S)-3-Hydroxytetradecanoyl-CoA <=> trans-Tetradec-2-enoyl-CoA + H2O (R04740, EC 4.2.1.17). Catalysed by enoyl-CoA hydratase: Echs1; enoyl-CoA hydratase / long-chain 3-hydroxyacyl-CoA dehydrogenase: Mtpalpha.
(7) (S)-3-Hydroxytetradecanoyl-CoA <=> 3-Oxotetradecanoyl-CoA. (S)-3-Hydroxytetradecanoyl-CoA + NAD+ <=> 3-Oxotetradecanoyl-CoA + NADH (R04739, EC 1.1.1.211, 1.1.1.35). Catalysed by 3-hydroxyacyl-CoA dehydrogenase: 3HCD, 106125614; enoyl-CoA hydratase / long-chain 3-hydroxyacyl-CoA dehydrogenase: Mtpalpha.
(8) 3-Oxotetradecanoyl-CoA <=> Lauroyl-CoA + Acetyl-CoA. Lauroyl-CoA + Acetyl-CoA <=> CoA + 3-Oxotetradecanoyl-CoA (R03858, EC 2.3.1.16). Catalysed by acetyl-CoA acyltransferase 2: yip2, 106114531; acetyl-CoA acyltransferase: Mtpbeta.
(9) Lauroyl-CoA <=> 2-trans-Dodecenoyl-CoA. Lauroyl-CoA + FAD <=> 2-trans-Dodecenoyl-CoA + FADH2 (R03857, EC 1.3.3.6, 1.3.8.7). Catalysed by acyl-CoA oxidase: 106124469, 106124470, 106124649, 106124814, 106124866, Acox3, 106127212; acyl-CoA dehydrogenase: Mcad.
(10) 2-trans-Dodecenoyl-CoA <=> (S)-3-Hydroxydodecanoyl-CoA. (S)-3-Hydroxydodecanoyl-CoA <=> 2-trans-Dodecenoyl-CoA + H2O (R04170, EC 4.2.1.17). Catalysed by enoyl-CoA hydratase: Echs1; enoyl-CoA hydratase / long-chain 3-hydroxyacyl-CoA dehydrogenase: Mtpalpha.
(11) (S)-3-Hydroxydodecanoyl-CoA <=> 3-Oxododecanoyl-CoA. (S)-3-Hydroxydodecanoyl-CoA + NAD+ <=> 3-Oxododecanoyl-CoA + NADH + H+ (R04741, EC 1.1.1.211, 1.1.1.35). Catalysed by 3-hydroxyacyl-CoA dehydrogenase: 3HCD, 106125614; enoyl-CoA hydratase / long-chain 3-hydroxyacyl-CoA dehydrogenase: Mtpalpha.
(12) 3-Oxododecanoyl-CoA <=> Decanoyl-CoA + Acetyl-CoA. Decanoyl-CoA + Acetyl-CoA <=> CoA + 3-Oxododecanoyl-CoA (R04742, EC 2.3.1.16). Catalysed by acetyl-CoA acyltransferase 2: yip2, 106114531; acetyl-CoA acyltransferase: Mtpbeta.
(13) Decanoyl-CoA <=> trans-Dec-2-enoyl-CoA. Decanoyl-CoA + FAD <=> trans-Dec-2-enoyl-CoA + FADH2 (R04754, EC 1.3.3.6, 1.3.8.7). Catalysed by acyl-CoA oxidase: 106124469, 106124470, 106124649, 106124814, 106124866, Acox3, 106127212; acyl-CoA dehydrogenase: Mcad.
(14) trans-Dec-2-enoyl-CoA <=> (S)-Hydroxydecanoyl-CoA. (S)-Hydroxydecanoyl-CoA <=> trans-Dec-2-enoyl-CoA + H2O (R04744, EC 4.2.1.17). Catalysed by enoyl-CoA hydratase: Echs1; enoyl-CoA hydratase / long-chain 3-hydroxyacyl-CoA dehydrogenase: Mtpalpha.
(15) (S)-Hydroxydecanoyl-CoA <=> 3-Oxodecanoyl-CoA. (S)-Hydroxydecanoyl-CoA + NAD+ <=> 3-Oxodecanoyl-CoA + NADH + H+ (R04743, EC 1.1.1.211, 1.1.1.35). Catalysed by 3-hydroxyacyl-CoA dehydrogenase: 3HCD, 106125614; enoyl-CoA hydratase / long-chain 3-hydroxyacyl-CoA dehydrogenase: Mtpalpha.
(16) 3-Oxodecanoyl-CoA <=> Octanoyl-CoA + Acetyl-CoA. Octanoyl-CoA + Acetyl-CoA <=> CoA + 3-Oxodecanoyl-CoA (R03778, EC 2.3.1.16). Catalysed by acetyl-CoA acyltransferase 2: yip2, 106114531; acetyl-CoA acyltransferase: Mtpbeta.
(17) Octanoyl-CoA <=> trans-Oct-2-enoyl-CoA. Octanoyl-CoA + FAD <=> trans-Oct-2-enoyl-CoA + FADH2 (R03777, EC 1.3.3.6, 1.3.8.7). Catalysed by acyl-CoA oxidase: 106124469, 106124470, 106124649, 106124814, 106124866, Acox3, 106127212; acyl-CoA dehydrogenase: Mcad.
(18) trans-Oct-2-enoyl-CoA <=> (S)-3-Hydroxyoctanoyl-CoA. (S)-3-Hydroxyoctanoyl-CoA <=> trans-Oct-2-enoyl-CoA + H2O (R04746, EC 4.2.1.17). Catalysed by enoyl-CoA hydratase: Echs1; enoyl-CoA hydratase / long-chain 3-hydroxyacyl-CoA dehydrogenase: Mtpalpha.
(19) (S)-3-Hydroxyoctanoyl-CoA <=> 3-Oxooctanoyl-CoA. (S)-3-Hydroxyoctanoyl-CoA + NAD+ <=> 3-Oxooctanoyl-CoA + NADH + H+ (R04745, EC 1.1.1.211, 1.1.1.35). Catalysed by 3-hydroxyacyl-CoA dehydrogenase: 3HCD, 106125614; enoyl-CoA hydratase / long-chain 3-hydroxyacyl-CoA dehydrogenase: Mtpalpha.
(20) 3-Oxooctanoyl-CoA <=> Hexanoyl-CoA + Acetyl-CoA. Hexanoyl-CoA + Acetyl-CoA <=> CoA + 3-Oxooctanoyl-CoA (R04747, EC 2.3.1.16). Catalysed by acetyl-CoA acyltransferase 2: yip2, 106114531; acetyl-CoA acyltransferase: Mtpbeta.
(21) Hexanoyl-CoA <=> trans-Hex-2-enoyl-CoA. Hexanoyl-CoA + FAD <=> trans-Hex-2-enoyl-CoA + FADH2 (R04751, EC 1.3.3.6, 1.3.8.1, 1.3.8.5, 1.3.8.7). Catalysed by acyl-CoA oxidase: 106124469, 106124470, 106124649, 106124814, 106124866, Acox3, 106127212; butyryl-CoA dehydrogenase: Arc42 (106117858); acyl-CoA dehydrogenase: Mcad; short-chain 2-methylacyl-CoA dehydrogenase: Acade (106116729).
(22) trans-Hex-2-enoyl-CoA <=> (S)-Hydroxyhexanoyl-CoA. (S)-Hydroxyhexanoyl-CoA <=> trans-Hex-2-enoyl-CoA + H2O (R04749, EC 4.2.1.17). Catalysed by enoyl-CoA hydratase: Echs1; enoyl-CoA hydratase / long-chain 3-hydroxyacyl-CoA dehydrogenase: Mtpalpha.
(23) (S)-Hydroxyhexanoyl-CoA <=> 3-Oxohexanoyl-CoA. (S)-Hydroxyhexanoyl-CoA + NAD+ <=> 3-Oxohexanoyl-CoA + NADH + H+ (R04748, EC 1.1.1.211, 1.1.1.35). Catalysed by 3-hydroxyacyl-CoA dehydrogenase: 3HCD, 106125614; enoyl-CoA hydratase / long-chain 3-hydroxyacyl-CoA dehydrogenase: Mtpalpha.
(24) 3-Oxohexanoyl-CoA <=> Butanoyl-CoA + Acetyl-CoA. Acetyl-CoA + Butanoyl-CoA <=> CoA + 3-Oxohexanoyl-CoA (R01177, EC 2.3.1.16, 2.3.1.9). Catalysed by acetyl-CoA C-acetyltransferase: Acat1 (106122037); acetyl-CoA acyltransferase 2: yip2, 106114531; acetyl-CoA acyltransferase: Mtpbeta.
(25) Butanoyl-CoA <=> Crotonoyl-CoA. Butanoyl-CoA + FAD <=> FADH2 + Crotonoyl-CoA (R01175, EC 1.3.3.6, 1.3.8.1, 1.3.8.7). Catalysed by acyl-CoA oxidase: 106124469, 106124470, 106124649, 106124814, 106124866, Acox3, 106127212; butyryl-CoA dehydrogenase: Arc42; acyl-CoA dehydrogenase: Mcad; short-chain 2-methylacyl-CoA dehydrogenase: Acade.
(26) Crotonoyl-CoA <=> (S)-3-Hydroxybutanoyl-CoA. (S)-3-Hydroxybutanoyl-CoA <=> Crotonoyl-CoA + H2O (R03026, EC 4.2.1.17). Catalysed by enoyl-CoA hydratase: Echs1; enoyl-CoA hydratase / long-chain 3-hydroxyacyl-CoA dehydrogenase: Mtpalpha.
(27) (S)-3-Hydroxybutanoyl-CoA <=> Acetoacetyl-CoA. (S)-3-Hydroxybutanoyl-CoA + NAD+ <=> Acetoacetyl-CoA + NADH + H+ (R01975, EC 1.1.1.35). Catalysed by 3-hydroxyacyl-CoA dehydrogenase: 3HCD, 106125614.
(28) Acetoacetyl-CoA <=> Acetyl-CoA. 2 Acetyl-CoA <=> CoA + Acetoacetyl-CoA (R00238, EC 2.3.1.16, 2.3.1.9). Catalysed by acetyl-CoA C-acetyltransferase: Acat1; acetyl-CoA acyltransferase 2: yip2, 106114531; acetyl-CoA acyltransferase: Mtpbeta.

## Fatty acid elongation in mitochondria (module M00085, complete in this genome)
(1) Acyl-CoA + Acetyl-CoA => 3-Oxoacyl-CoA. Acyl-CoA + Acetyl-CoA <=> CoA + 3-Oxoacyl-CoA (R00391, EC 2.3.1.16). Catalysed by acetyl-CoA acyltransferase 2: yip2, 106114531; acetyl-CoA acyltransferase: Mtpbeta.
(2) 3-Oxoacyl-CoA => (3S)-3-Hydroxyacyl-CoA. (3S)-3-Hydroxyacyl-CoA + NAD+ <=> 3-Oxoacyl-CoA + NADH + H+ (R01778, EC 1.1.1.211, 1.1.1.35). Catalysed by 3-hydroxyacyl-CoA dehydrogenase: 3HCD, 106125614; enoyl-CoA hydratase / long-chain 3-hydroxyacyl-CoA dehydrogenase: Mtpalpha.
(3) (3S)-3-Hydroxyacyl-CoA => trans-2,3-Dehydroacyl-CoA. (3S)-3-Hydroxyacyl-CoA <=> trans-2,3-Dehydroacyl-CoA + H2O (R02685, EC 4.2.1.17). Catalysed by enoyl-CoA hydratase: Echs1; enoyl-CoA hydratase / long-chain 3-hydroxyacyl-CoA dehydrogenase: Mtpalpha.
(4) trans-2,3-Dehydroacyl-CoA => Acyl-CoA. Acyl-CoA + NADP+ <=> trans-2,3-Dehydroacyl-CoA + NADPH + H+ (R07162, EC 1.3.1.38). Catalysed by mitochondrial enoyl-[acyl-carrier protein] reductase / trans-2-enoyl-CoA reductase: 106126766.
(5) From the substrate of step 1: Butanoyl-CoA + Acetyl-CoA <=> 3-Oxohexanoyl-CoA. Reaction R01177 (Acat1, yip2, 106114531, Mtpbeta), as in step 24 of module M00087.
(6) 3-Oxohexanoyl-CoA <=> (S)-Hydroxyhexanoyl-CoA. Reaction R04748 (3HCD, 106125614, Mtpalpha), as in step 23 of module M00087.
(7) (S)-Hydroxyhexanoyl-CoA <=> trans-Hex-2-enoyl-CoA. Reaction R04749 (Echs1, Mtpalpha), as in step 22 of module M00087.
(8) trans-Hex-2-enoyl-CoA <=> Hexanoyl-CoA. trans-Hex-2-enoyl-CoA + NADPH + H+ <=> Hexanoyl-CoA + NADP+ (R06985, EC 1.3.1.38). Catalysed by mitochondrial enoyl-[acyl-carrier protein] reductase / trans-2-enoyl-CoA reductase: 106126766.
(9) Hexanoyl-CoA + Acetyl-CoA <=> 3-Oxooctanoyl-CoA. Reaction R04747 (yip2, 106114531, Mtpbeta), as in step 20 of module M00087.
(10) 3-Oxooctanoyl-CoA <=> (S)-3-Hydroxyoctanoyl-CoA. Reaction R04745 (3HCD, 106125614, Mtpalpha), as in step 19 of module M00087.
(11) (S)-3-Hydroxyoctanoyl-CoA <=> trans-Oct-2-enoyl-CoA. Reaction R04746 (Echs1, Mtpalpha), as in step 18 of module M00087.
(12) trans-Oct-2-enoyl-CoA <=> Octanoyl-CoA. Octanoyl-CoA + NADP+ <=> trans-Oct-2-enoyl-CoA + NADPH + H+ (R03776, EC 1.3.1.38). Catalysed by mitochondrial enoyl-[acyl-carrier protein] reductase / trans-2-enoyl-CoA reductase: 106126766.
(13) Octanoyl-CoA + Acetyl-CoA <=> 3-Oxodecanoyl-CoA. Reaction R03778 (yip2, 106114531, Mtpbeta), as in step 16 of module M00087.
(14) 3-Oxodecanoyl-CoA <=> (S)-Hydroxydecanoyl-CoA. Reaction R04743 (3HCD, 106125614, Mtpalpha), as in step 15 of module M00087.
(15) (S)-Hydroxydecanoyl-CoA <=> trans-Dec-2-enoyl-CoA. Reaction R04744 (Echs1, Mtpalpha), as in step 14 of module M00087.
(16) trans-Dec-2-enoyl-CoA <=> Decanoyl-CoA. Decanoyl-CoA + NADP+ <=> trans-Dec-2-enoyl-CoA + NADPH + H+ (R04753, EC 1.3.1.38). Catalysed by mitochondrial enoyl-[acyl-carrier protein] reductase / trans-2-enoyl-CoA reductase: 106126766.
(17) Decanoyl-CoA + Acetyl-CoA <=> 3-Oxododecanoyl-CoA. Reaction R04742 (yip2, 106114531, Mtpbeta), as in step 12 of module M00087.
(18) 3-Oxododecanoyl-CoA <=> (S)-3-Hydroxydodecanoyl-CoA. Reaction R04741 (3HCD, 106125614, Mtpalpha), as in step 11 of module M00087.
(19) (S)-3-Hydroxydodecanoyl-CoA <=> 2-trans-Dodecenoyl-CoA. Reaction R04170 (Echs1, Mtpalpha), as in step 10 of module M00087.
(20) 2-trans-Dodecenoyl-CoA <=> Lauroyl-CoA. Lauroyl-CoA + NADP+ <=> 2-trans-Dodecenoyl-CoA + NADPH + H+ (R03856, EC 1.3.1.38). Catalysed by mitochondrial enoyl-[acyl-carrier protein] reductase / trans-2-enoyl-CoA reductase: 106126766.
(21) Lauroyl-CoA + Acetyl-CoA <=> 3-Oxotetradecanoyl-CoA. Reaction R03858 (yip2, 106114531, Mtpbeta), as in step 8 of module M00087.
(22) 3-Oxotetradecanoyl-CoA <=> (S)-3-Hydroxytetradecanoyl-CoA. Reaction R04739 (3HCD, 106125614, Mtpalpha), as in step 7 of module M00087.
(23) (S)-3-Hydroxytetradecanoyl-CoA <=> trans-Tetradec-2-enoyl-CoA. Reaction R04740 (Echs1, Mtpalpha), as in step 6 of module M00087.
(24) trans-Tetradec-2-enoyl-CoA <=> Tetradecanoyl-CoA. Tetradecanoyl-CoA + NADP+ <=> trans-Tetradec-2-enoyl-CoA + NADPH + H+ (R03989, EC 1.3.1.38). Catalysed by mitochondrial enoyl-[acyl-carrier protein] reductase / trans-2-enoyl-CoA reductase: 106126766.
(25) Tetradecanoyl-CoA + Acetyl-CoA <=> 3-Oxopalmitoyl-CoA. Reaction R03991 (yip2, 106114531, Mtpbeta), as in step 4 of module M00087.
(26) 3-Oxopalmitoyl-CoA <=> (S)-3-Hydroxyhexadecanoyl-CoA. Reaction R04737 (3HCD, 106125614, Mtpalpha), as in step 3 of module M00087.
(27) (S)-3-Hydroxyhexadecanoyl-CoA <=> trans-Hexadec-2-enoyl-CoA. Reaction R04738 (Echs1, Mtpalpha), as in step 2 of module M00087.
(28) trans-Hexadec-2-enoyl-CoA <=> Palmitoyl-CoA. Palmitoyl-CoA + NADP+ <=> trans-Hexadec-2-enoyl-CoA + NADPH + H+ (R01278, EC 1.3.1.38). Catalysed by mitochondrial enoyl-[acyl-carrier protein] reductase / trans-2-enoyl-CoA reductase: 106126766.

## Citrate cycle (TCA cycle, Krebs cycle) (module M00009, complete in this genome)
(1) Acetyl-CoA + Oxaloacetate <=> Citrate. Citrate + CoA <=> Acetyl-CoA + H2O + Oxaloacetate (R00351, EC 2.3.3.1). Catalysed by citrate synthase: kdn (106126394).
(2) Citrate <=> Isocitrate. Citrate <=> cis-Aconitate + H2O (R01325, EC 4.2.1.3). Catalysed by aconitate hydratase: mAcon1 (106121239), 106125993. Then: Isocitrate <=> cis-Aconitate + H2O (R01900, EC 4.2.1.3). Catalysed by aconitate hydratase: mAcon1, 106125993. Alternatively: Citrate <=> Isocitrate (R01324, EC 4.2.1.3). Catalysed by aconitate hydratase: mAcon1, 106125993.
(3) Isocitrate <=> 2-Oxoglutarate. Isocitrate + NADP+ <=> Oxalosuccinate + NADPH + H+ (R01899, EC 1.1.1.42). Catalysed by isocitrate dehydrogenase: 106117181, Idh (106128500). Then: Oxalosuccinate <=> 2-Oxoglutarate + CO2 (R00268, EC 1.1.1.42). Catalysed by isocitrate dehydrogenase: 106117181, Idh. Alternatively: Isocitrate + NADP+ <=> 2-Oxoglutarate + CO2 + NADPH + H+ (R00267, EC 1.1.1.42). Catalysed by isocitrate dehydrogenase: 106117181, Idh. Alternatively: Isocitrate + NAD+ <=> 2-Oxoglutarate + CO2 + NADH + H+ (R00709, EC 1.1.1.41). Catalysed by isocitrate dehydrogenase (NAD+): Idh3b (106116367), Idh3a (106122549), Idh3g (106124804).
(4) 2-Oxoglutarate + Enzyme N6-(lipoyl)lysine => [Dihydrolipoyllysine-residue succinyltransferase] S-succinyldihydrolipoyllysine. 2-Oxoglutarate + Thiamin diphosphate <=> 3-Carboxy-1-hydroxypropyl-ThPP + CO2 (R00621, EC 1.2.4.2). Catalysed by 2-oxoglutarate dehydrogenase E1 component: Nc73EF (106125315), 106128475. Then: 3-Carboxy-1-hydroxypropyl-ThPP + Enzyme N6-(lipoyl)lysine <=> [Dihydrolipoyllysine-residue succinyltransferase] S-succinyldihydrolipoyllysine + Thiamin diphosphate (R03316, EC 1.2.4.2). Catalysed by 2-oxoglutarate dehydrogenase E1 component: Nc73EF, 106128475. Alternatively: 2-Oxoglutarate + Enzyme N6-(lipoyl)lysine <=> [Dihydrolipoyllysine-residue succinyltransferase] S-succinyldihydrolipoyllysine + CO2 (R01700, EC 1.2.4.2). Catalysed by 2-oxoglutarate dehydrogenase E1 component: Nc73EF, 106128475.
(5) [Dihydrolipoyllysine-residue succinyltransferase] S-succinyldihydrolipoyllysine => Succinyl-CoA + Enzyme N6-(dihydrolipoyl)lysine. Succinyl-CoA + Enzyme N6-(dihydrolipoyl)lysine <=> CoA + [Dihydrolipoyllysine-residue succinyltransferase] S-succinyldihydrolipoyllysine (R02570, EC 2.3.1.61). Catalysed by 2-oxoglutarate dehydrogenase E2 component (dihydrolipoamide succinyltransferase): 106120020, 106122833.
(6) Enzyme N6-(dihydrolipoyl)lysine <=> Enzyme N6-(lipoyl)lysine. Enzyme N6-(dihydrolipoyl)lysine + NAD+ <=> Enzyme N6-(lipoyl)lysine + NADH + H+ (R07618, EC 1.8.1.4). Catalysed by dihydrolipoyl dehydrogenase: DLDH (106125487).
(7) Succinyl-CoA <=> Succinate. GTP + Succinate + CoA <=> GDP + Orthophosphate + Succinyl-CoA (R00432, EC 6.2.1.4). Catalysed by succinyl-CoA synthetase alpha subunit: 106116677; succinyl-CoA synthetase beta subunit: ScsbetaG (106117118), ScsbetaA (106117359). Alternatively: ITP + Succinate + CoA <=> IDP + Orthophosphate + Succinyl-CoA (R00727, EC 6.2.1.4). Catalysed by succinyl-CoA synthetase alpha subunit: 106116677; succinyl-CoA synthetase beta subunit: ScsbetaG, ScsbetaA.
(8) Succinate <=> Fumarate. Quinone + Succinate <=> Hydroquinone + Fumarate (R02164, EC 1.3.5.1). Catalysed by succinate dehydrogenase (ubiquinone) flavoprotein subunit: 106113892, SdhA (106126733); succinate dehydrogenase (ubiquinone) iron-sulfur subunit: 106116130, 106120676; succinate dehydrogenase (ubiquinone) cytochrome b560 subunit: 106113894, 106122134; succinate dehydrogenase (ubiquinone) membrane anchor subunit: SdhD (106119945).
(9) Fumarate <=> (S)-Malate. (S)-Malate <=> Fumarate + H2O (R01082, EC 4.2.1.2). Catalysed by fumarate hydratase, class II: 106121658.
(10) (S)-Malate <=> Oxaloacetate. (S)-Malate + NAD+ <=> Oxaloacetate + NADH + H+ (R00342, EC 1.1.1.37). Catalysed by malate dehydrogenase: 106122436, Mdh1 (106123897); malate dehydrogenase: 106115441, Mdh2 (106117962), 106123351, 106123353, 106126810, 106127774.

## Pentose phosphate pathway (Pentose phosphate cycle) (module M00004, complete in this genome)
(1) beta-D-Glucose 6-phosphate <=> D-Glucono-1,5-lactone 6-phosphate. beta-D-Glucose 6-phosphate + NADP+ <=> D-Glucono-1,5-lactone 6-phosphate + NADPH + H+ (R02736, EC 1.1.1.363, 1.1.1.49). Catalysed by glucose-6-phosphate 1-dehydrogenase: Zw (106127514). Alternatively: beta-D-Glucose 6-phosphate + NAD+ <=> D-Glucono-1,5-lactone 6-phosphate + NADH + H+ (R10907, EC 1.1.1.363). Catalysed by glucose-6-phosphate 1-dehydrogenase: Zw.
(2) D-Glucono-1,5-lactone 6-phosphate <=> 6-Phospho-D-gluconate. D-Glucono-1,5-lactone 6-phosphate + H2O <=> 6-Phospho-D-gluconate (R02035, EC 3.1.1.31). Catalysed by 6-phosphogluconolactonase: 6pgl (106115098).
(3) 6-Phospho-D-gluconate <=> D-Ribulose 5-phosphate. 6-Phospho-D-gluconate + NADP+ <=> D-Ribulose 5-phosphate + CO2 + NADPH + H+ (R01528, EC 1.1.1.44). Catalysed by 6-phosphogluconate dehydrogenase: Pgd (106126275). Alternatively: 6-Phospho-D-gluconate + NAD+ <=> D-Ribulose 5-phosphate + CO2 + NADH + H+ (R10221, EC 1.1.1.343). Catalysed by 6-phosphogluconate dehydrogenase: Pgd.
(4) D-Ribulose 5-phosphate <=> D-Xylulose 5-phosphate (R01529, EC 5.1.3.1). Catalysed by ribulose-phosphate 3-epimerase: Rpe (106115854).
(5) From the product of step 3: D-Ribulose 5-phosphate <=> D-Ribose 5-phosphate. D-Ribose 5-phosphate <=> D-Ribulose 5-phosphate (R01056, EC 5.3.1.6). Catalysed by ribose 5-phosphate isomerase A: Rpi (106123574).
(6) D-Ribose 5-phosphate + D-Xylulose 5-phosphate <=> Sedoheptulose 7-phosphate + D-Glyceraldehyde 3-phosphate. Sedoheptulose 7-phosphate + D-Glyceraldehyde 3-phosphate <=> D-Ribose 5-phosphate + D-Xylulose 5-phosphate (R01641, EC 2.2.1.1). Catalysed by transketolase: 106116696.
(7) Sedoheptulose 7-phosphate + D-Glyceraldehyde 3-phosphate <=> D-Erythrose 4-phosphate + D-Fructose 6-phosphate (R08575, EC 2.2.1.2). Catalysed by transaldolase: Taldo (106123585).
(8) D-Erythrose 4-phosphate + D-Xylulose 5-phosphate <=> D-Fructose 6-phosphate + D-Glyceraldehyde 3-phosphate. D-Fructose 6-phosphate + D-Glyceraldehyde 3-phosphate <=> D-Erythrose 4-phosphate + D-Xylulose 5-phosphate (R01067, EC 2.2.1.1). Catalysed by transketolase: 106116696.
(9) D-Fructose 6-phosphate <=> alpha-D-Glucose 6-phosphate. alpha-D-Glucose 6-phosphate <=> D-Fructose 6-phosphate (R13199, EC 5.3.1.9). Catalysed by glucose-6-phosphate isomerase: Pgi (106126869).
